Terpenoid backbone biosynthesis in Ferrimonas balearica DSM 9799
Subsystem of KBase model GCF_000148645.1, a genome-scale metabolic model of Ferrimonas balearica DSM 9799. It holds 12 reactions and 8 genes.
The model file names no subsystems; reactions are grouped by the subsystem or pathway that their identifiers have in BiGG, VMH, KEGG or MetaCyc, so a group may be only a fragment of its pathway.

1. dimethyallyl diphosphate:NADP+ oxidoreductase (rxn04996_c0), EC 1.17.1.2
   NADPH + H+ + 1-Hydroxy-2-methyl-2-butenyl 4-diphosphate => H2O + NADP + DMAPP  (cytosol)
   Genes: ispH

2. Dimethylallyl-diphosphate:isopentenyl-diphosphate (rxn01213_c0), EC 2.5.1.1
   Isopentenyldiphosphate + DMAPP => PPi + H+ + Geranyldiphosphate  (cytosol)
   Genes: ispA and ispB

3. Geranyl-diphosphate:isopentenyl-diphosphate geranyltrans-transferase (rxn01466_c0), EC 2.5.1.10
   Isopentenyldiphosphate + Geranyldiphosphate => PPi + H+ + Farnesyldiphosphate  (cytosol)
   Genes: ispA and ispB

4. trans,trans-Farnesyl-diphosphate:isopentenyl-diphosphate farnesyltranstransferase (rxn01486_c0), EC 2.5.1.29
   Isopentenyldiphosphate + Farnesyldiphosphate => PPi + H+ + Geranylgeranyl diphosphate  (cytosol)
   Genes: ispB

5. Undecaprenyl diphosphate synthase (rxn09345_c0), EC 2.5.1.31
   8 Isopentenyldiphosphate + Farnesyldiphosphate <=> 8 PPi + 8 H+ + Bactoprenyl diphosphate  (cytosol)
   Genes: uppS

6. 1-Deoxy-D-xylulose-5-phosphate isomeroreductase (rxn03958_c0), EC 1.1.1.267
   NADP + 2-C-methyl-D-erythritol4-phosphate <=> NADPH + H+ + 1-deoxy-D-xylulose5-phosphate  (cytosol)
   Genes: ispC

7. 1-hydroxy-2-methyl-2-(E)-butenyl 4-diphosphate reductase (dmpp) (rxn08352_c0), EC 1.17.1.2
   NADH + H+ + 1-Hydroxy-2-methyl-2-butenyl 4-diphosphate => H2O + NAD + DMAPP  (cytosol)
   Genes: ispH

8. isopentenyl-diphosphate:NAD+ oxidoreductase (rxn08756_c0), EC 1.17.1.2
   NADH + H+ + 1-Hydroxy-2-methyl-2-butenyl 4-diphosphate => H2O + NAD + Isopentenyldiphosphate  (cytosol)
   Genes: ispH

9. CTP: 2-C-Methyl-D-erythritol 4-phosphate cytidylyltransferase (rxn03907_c0), EC 2.7.7.60
   CTP + 2-C-methyl-D-erythritol4-phosphate <=> PPi + 4--cytidine5-diphospho-2-C-methyl-D-erythritol  (cytosol)
   Genes: ispD

10. ATP:4-(Cytidine 5'-diphospho)-2-C-methyl-D-erythritol 2-phosphotransferase (rxn03908_c0), EC 2.7.1.148
   ATP + 4--cytidine5-diphospho-2-C-methyl-D-erythritol <=> ADP + H+ + 2-phospho-4--cytidine5-diphospho-2-C-methyl-D-erythritol  (cytosol)
   Genes: ispE

11. 2-Phospho-4-(cytidine 5'-diphospho)-2-C-methyl-D-erythritol CMP-lyase (cyclizing) (rxn03910_c0), EC 4.6.1.12
   2-phospho-4--cytidine5-diphospho-2-C-methyl-D-erythritol <=> CMP + 2-C-methyl-D-erythritol2-4-cyclodiphosphate  (cytosol)
   Genes: ispF

12. isopentenyl-diphosphate:NAD(P)+ oxidoreductase (rxn04113_c0), EC 1.17.1.2
   NADPH + H+ + 1-Hydroxy-2-methyl-2-butenyl 4-diphosphate => H2O + NADP + Isopentenyldiphosphate  (cytosol)
   Genes: ispH